One subsystem of Model Exported from COBRA Toolbox (emilpaulitz/PCM), a genome-scale metabolic model of an organism or community that the file does not name: 5 reactions and 18 genes.

- alpha-Ketoglutarate, 2-Oxoglutarate + H+, proton + L-Tyrosine <=> Glutamate + 3-(4-Hydroxyphenyl)pyruvate in the chloroplast. L-tyrosine:2-oxoglutarate aminotransferase (EC 2.6.1.1, 2.6.1.9), encoded by LOC113282685 or LOC113283205 or LOC113296976 or LOC113355938 or lcl_NC_039359.1_prot_XP_026447767.1_2975 or lcl_NC_039359.1_prot_XP_026448793.1_4451 or lcl_NC_039360.1_prot_XP_026454710.1_1541 or lcl_NC_039360.1_prot_XP_026454711.1_1542 or lcl_NC_039362.1_prot_XP_026387514.1_3215 or lcl_NC_039362.1_prot_XP_026387515.1_3216 or lcl_NC_039362.1_prot_XP_026388167.1_4152 or lcl_NC_039364.1_prot_XP_026401135.1_1535 or lcl_NC_039365.1_prot_XP_026408792.1_5104.
- O2, oxygen + 3-(4-Hydroxyphenyl)pyruvate => CO2, carbon dioxide + Homogentisate in the chloroplast. 4-hydroxyphenylpyruvate:oxygen oxidoreductase (hydroxylating,decarboxylating); 1.13.11.27, encoded by AT1G06570.
- all-trans-Nonaprenyl diphosphate + Homogentisate <=> CO2, carbon dioxide + Diphosphate, Pyrophosphate + 3 H+, proton + 2-Methyl-6-solanyl-1,4-benzoquinol in the chloroplast. all-trans-nonaprenyl-diphosphate:homogentisate nonaprenyltransferase (decarboxylating); 2.5.1.117, no gene assigned.
- 3 H+, proton + 5 [PR0101] Isopentenyl_diphosphate + Geranylgeranyl_diphosphate => 5 Diphosphate, Pyrophosphate + all-trans-Nonaprenyl diphosphate in the chloroplast. geranylgeranyl-diphosphate:isopentenyl-diphosphate transtransferase (adding 5 isopentenyl units; 2.5.1.85, encoded by LOC113287425.
- S-Adenosylmethionine + 2-Methyl-6-solanyl-1,4-benzoquinol => Adenosylhomocysteine + H+, proton + Plastoquinol-9 in the chloroplast. S-adenosyl-L-methionine:2-methyl-6-solanyl-1,4-benzoquinol C3-methyltransferase (EC 2.1.1.295), encoded by LOC113318712 or LOC113347188 or LOC113350010.

Subsystem: Plastoquinone biosynthesis